Phenylalanine, tyrosine and tryptophan biosynthesis - Thalassotalea sp. PS06
KEGG pathway thap00400
Organism: Thalassotalea sp. PS06 (Prokaryotes > Bacteria > other Gammaproteobacteria > Thalassotalea)
Genes are placed on KEGG's reference pathway by orthology. The organism may not use every step.
Class: Metabolism > Amino acid metabolism

Shikimate pathway, phosphoenolpyruvate + erythrose-4P => chorismate (module M00022, complete in this genome):
1) Phosphoenolpyruvate + D-Erythrose 4-phosphate => 2-Dehydro-3-deoxy-D-arabino-heptonate 7-phosphate. Phosphoenolpyruvate + D-Erythrose 4-phosphate + H2O <=> 2-Dehydro-3-deoxy-D-arabino-heptonate 7-phosphate + Orthophosphate (R01826, EC 2.5.1.54). Catalysed by 3-deoxy-7-phosphoheptulonate synthase: FNC98_03685, aroG (FNC98_07780), FNC98_07840.
2) 2-Dehydro-3-deoxy-D-arabino-heptonate 7-phosphate => 3-Dehydroquinate. 2-Dehydro-3-deoxy-D-arabino-heptonate 7-phosphate <=> 3-Dehydroquinate + Orthophosphate (R03083, EC 4.2.3.4). Catalysed by 3-dehydroquinate synthase: aroB (FNC98_01095).
3) 3-Dehydroquinate <=> 3-Dehydroshikimate. 3-Dehydroquinate <=> 3-Dehydroshikimate + H2O (R03084, EC 4.2.1.10). Catalysed by 3-dehydroquinate dehydratase II: aroQ (FNC98_14540).
4) 3-Dehydroshikimate <=> Shikimate. Shikimate + NADP+ <=> 3-Dehydroshikimate + NADPH + H+ (R02413, EC 1.1.1.25). Catalysed by shikimate dehydrogenase: aroE (FNC98_00145).
5) Shikimate => Shikimate 3-phosphate. ATP + Shikimate <=> ADP + Shikimate 3-phosphate (R02412, EC 2.7.1.71). Catalysed by shikimate kinase: aroK (FNC98_01090).
6) Shikimate 3-phosphate <=> 5-O-(1-Carboxyvinyl)-3-phosphoshikimate. Phosphoenolpyruvate + Shikimate 3-phosphate <=> Orthophosphate + 5-O-(1-Carboxyvinyl)-3-phosphoshikimate (R03460, EC 2.5.1.19). Catalysed by 3-phosphoshikimate 1-carboxyvinyltransferase: aroA (FNC98_07080).
7) 5-O-(1-Carboxyvinyl)-3-phosphoshikimate => Chorismate. 5-O-(1-Carboxyvinyl)-3-phosphoshikimate <=> Chorismate + Orthophosphate (R01714, EC 4.2.3.5). Catalysed by chorismate synthase: aroC (FNC98_05400).

Tryptophan biosynthesis, chorismate => tryptophan (module M00023, complete in this genome):
1) Chorismate => Anthranilate. Chorismate + Ammonia <=> Anthranilate + Pyruvate + H2O (R00985, EC 4.1.3.27). Catalysed by anthranilate synthase component I: FNC98_05655; anthranilate synthase component II: FNC98_05650, FNC98_14575. Alternatively: Chorismate + L-Glutamine <=> Anthranilate + Pyruvate + L-Glutamate (R00986, EC 4.1.3.27). Catalysed by anthranilate synthase component I: FNC98_05655; anthranilate synthase component II: FNC98_05650, FNC98_14575.
2) Anthranilate <=> N-(5-Phospho-D-ribosyl)anthranilate. N-(5-Phospho-D-ribosyl)anthranilate + Diphosphate <=> Anthranilate + 5-Phospho-alpha-D-ribose 1-diphosphate (R01073, EC 2.4.2.18). Catalysed by anthranilate phosphoribosyltransferase: trpD (FNC98_05645).
3) N-(5-Phospho-D-ribosyl)anthranilate <=> 1-(2-Carboxyphenylamino)-1-deoxy-D-ribulose 5-phosphate (R03509, EC 5.3.1.24). Catalysed by indole-3-glycerol phosphate synthase / phosphoribosylanthranilate isomerase: trpCF (FNC98_05640).
4) 1-(2-Carboxyphenylamino)-1-deoxy-D-ribulose 5-phosphate <=> Indoleglycerol phosphate. 1-(2-Carboxyphenylamino)-1-deoxy-D-ribulose 5-phosphate <=> Indoleglycerol phosphate + CO2 + H2O (R03508, EC 4.1.1.48). Catalysed by indole-3-glycerol phosphate synthase / phosphoribosylanthranilate isomerase: trpCF.
5) Indoleglycerol phosphate <=> L-Tryptophan. L-Serine + Indoleglycerol phosphate <=> L-Tryptophan + D-Glyceraldehyde 3-phosphate + H2O (R02722, EC 4.2.1.20). Catalysed by tryptophan synthase alpha chain: trpA (FNC98_05630); tryptophan synthase beta chain: trpB (FNC98_05635).

Phenylalanine biosynthesis, chorismate => phenylpyruvate => phenylalanine (module M00024, partly present):
1) Chorismate <=> Prephenate (R01715, EC 5.4.99.5). Catalysed by chorismate mutase / prephenate dehydratase: pheA (FNC98_03740); chorismate mutase / prephenate dehydrogenase: tyrA (FNC98_03690).
2) Prephenate => Phenylpyruvate. Prephenate <=> Phenylpyruvate + H2O + CO2 (R01373, EC 4.2.1.51). Catalysed by chorismate mutase / prephenate dehydratase: pheA.
3) Phenylpyruvate <=> L-Phenylalanine. L-Phenylalanine + 2-Oxoglutarate <=> Phenylpyruvate + L-Glutamate (R00694, EC 2.6.1.1, 2.6.1.9). Catalysed by aspartate aminotransferase: FNC98_16135; histidinol-phosphate aminotransferase: hisC (FNC98_06200).

Tyrosine biosynthesis, chorismate => HPP => tyrosine (module M00025, partly present):
1) Chorismate <=> Prephenate. Reaction R01715 (pheA, tyrA), as in step 1 of module M00024.
2) Prephenate <=> 3-(4-Hydroxyphenyl)pyruvate. Prephenate + NAD+ <=> 3-(4-Hydroxyphenyl)pyruvate + CO2 + NADH + H+ (R01728, EC 1.3.1.12). Catalysed by chorismate mutase / prephenate dehydrogenase: tyrA.
3) 3-(4-Hydroxyphenyl)pyruvate <=> L-Tyrosine. L-Tyrosine + 2-Oxoglutarate <=> 3-(4-Hydroxyphenyl)pyruvate + L-Glutamate (R00734, EC 2.6.1.1, 2.6.1.9). Catalysed by aspartate aminotransferase: FNC98_16135; histidinol-phosphate aminotransferase: hisC.

Further reactions:
* L-Arogenate => L-Phenylalanine. L-Arogenate <=> L-Phenylalanine + H2O + CO2 (R00691, EC 4.2.1.51). Catalysed by chorismate mutase / prephenate dehydratase: pheA.
* Indoleglycerol phosphate <=> Indole. Indoleglycerol phosphate <=> Indole + D-Glyceraldehyde 3-phosphate (R02340, EC 4.2.1.20). Catalysed by tryptophan synthase alpha chain: trpA; tryptophan synthase beta chain: trpB.
* Indole => L-Tryptophan. L-Serine + Indole <=> L-Tryptophan + H2O (R00674, EC 4.2.1.20). Catalysed by tryptophan synthase alpha chain: trpA; tryptophan synthase beta chain: trpB.
* L-Phenylalanine => L-Tyrosine. Tetrahydrobiopterin + L-Phenylalanine + Oxygen <=> Dihydrobiopterin + L-Tyrosine + H2O (R01795, EC 1.14.16.1). Catalysed by phenylalanine-4-hydroxylase: FNC98_04215.

Modules complete in this genome:
* Shikimate pathway, phosphoenolpyruvate + erythrose-4P => chorismate (M00022)
* Tryptophan biosynthesis, chorismate => tryptophan (M00023)
